One subsystem of filtered-Reactions.tbl (DriesClose/Validation-PaRMMoSaHN), a genome-scale metabolic model of an organism or community that the file does not name: 3 reactions and 3 genes.

- H+ + NADH + Maleylacetate → NAD + 3-Oxoadipate in the cytosol. 3-oxoadipate:NAD+ oxidoreductase (EC 1.3.1.32), encoded by EGBHEG_04120 or EGBHEG_26430 or EGBHEG_26450.
- H+ + NADPH + Maleylacetate → NADP + 3-Oxoadipate in the cytosol. 3-oxoadipate:NADP+ oxidoreductase (EC 1.3.1.32), encoded by EGBHEG_04120 or EGBHEG_26430 or EGBHEG_26450.
- H+ + NADH + 5-Methylmaleylacetate → NAD + 2-Methyl-3-oxoadipate in the cytosol. maleylacetate reductase (EC 1.3.1.32), encoded by EGBHEG_04120 or EGBHEG_26430 or EGBHEG_26450.

Subsystem: 4-nitrophenol degradation II